Pyrimidine metabolism in Nocardia brasiliensis ATCC 700358
Subsystem of KBase model GCF_000250675.2, a genome-scale metabolic model of Nocardia brasiliensis ATCC 700358. It holds 43 reactions and 39 genes.
The model file names no subsystems; reactions are grouped by the subsystem or pathway that their identifiers have in BiGG, VMH, KEGG or MetaCyc, so a group may be only a fragment of its pathway.

1. ATP:CMP phosphotransferase (rxn00364_c0), EC 2.7.4.14, 2.7.4.25
   ATP + CMP + H+ <-> ADP + CDP  (cytosol)
   Genes: O3I_RS13985

2. 2'-Deoxycytidine diphosphate:oxidized-thioredoxin 2'-oxidoreductase (rxn06076_c0), EC 1.17.4.1
   CDP + trdrd -> H2O + dCDP + trdox  (cytosol)
   Genes: O3I_RS32300 and O3I_RS32505 and O3I_RS32510

3. ATP:dCDP phosphotransferase (rxn01673_c0), EC 2.7.4.6
   ATP + dCDP <-> ADP + dCTP  (cytosol)
   Genes: O3I_RS09150 and O3I_RS09215

4. ATP:dCMP phosphotransferase (rxn01219_c0), EC 2.7.4.14, 2.7.4.25
   ATP + H+ + dCMP <-> ADP + dCDP  (cytosol)
   Genes: O3I_RS13985

5. NADPH:oxidized-thioredoxin oxidoreductase (rxn05289_c0), EC 1.6.4.5, 1.8.1.9
   NADPH + H+ + trdox <-> NADP + trdrd  (cytosol)
   Genes: O3I_RS23355 and O3I_RS09130 and O3I_RS34610 and O3I_RS20830 and O3I_RS42200 and O3I_RS27375 and O3I_RS39740

6. 2'-Deoxyuridine 5'-diphosphate:oxidized-thioredoxin 2'-oxidoreductase (rxn06075_c0), EC 1.17.4.1
   UDP + trdrd -> H2O + dUDP + trdox  (cytosol)
   Genes: O3I_RS32300 and O3I_RS32505 and O3I_RS32510

7. ATP:dUDP phosphotransferase (rxn01678_c0), EC 2.7.4.6
   ATP + dUDP <-> ADP + dUTP  (cytosol)
   Genes: O3I_RS09150 and O3I_RS09215

8. dUTP nucleotidohydrolase (rxn01519_c0), EC 3.6.1.19, 3.6.1.23
   H2O + dUTP -> PPi + 2 H+ + dUMP  (cytosol)
   Genes: O3I_RS29610

9. 2'-Deoxyuridine 5'-monophosphate phosphohydrolase (rxn01521_c0), EC 3.1.3.5
   H2O + dUMP -> Phosphate + Deoxyuridine  (cytosol)
   Genes: O3I_RS17840

10. deoxyuridine:orthophosphate 2-deoxy-D-ribosyltransferase (rxn01799_c0), EC 2.4.2.1, 2.4.2.23, 2.4.2.3
   Phosphate + Deoxyuridine <-> Uracil + deoxyribose-1-phosphate  (cytosol)
   Genes: O3I_RS05530

11. uracil hydro-lyase (adding D-ribose 5-phosphate;pseudouridine-5'-phosphate-forming) (rxn00776_c0), EC 3.2.-.-, 4.2.1.70
   Uracil + ribose-5-phosphate -> H2O + Pseudouridine 5'-phosphate  (cytosol)
   Genes: (O3I_RS04835 and O3I_RS30645) or (O3I_RS13980 and O3I_RS12015 and O3I_RS03925)

12. UMP:diphosphate phospho-alpha-D-ribosyltransferase (rxn00711_c0), EC 2.4.2.9
   Uracil + PRPP -> PPi + H+ + UMP  (cytosol)
   Genes: O3I_RS28420 and O3I_RS05515

13. Uridine 5'-monophosphate phosphohydrolase (rxn00708_c0), EC 3.1.3.5
   H2O + UMP -> Phosphate + Uridine  (cytosol)
   Genes: O3I_RS17840

14. GTP:uridine 5'-phosphotransferase (rxn00713_c0), EC 2.7.1.48
   GTP + Uridine <-> GDP + H+ + UMP  (cytosol)
   Genes: O3I_RS29050

15. ATP:uridine 5'-phosphotransferase (rxn00709_c0), EC 2.7.1.48
   ATP + Uridine <-> ADP + H+ + UMP  (cytosol)
   Genes: O3I_RS29050

16. ITP:uridine 5'-phosphotransferase (rxn00715_c0), EC 2.7.1.48
   ITP + Uridine <-> H+ + IDP + UMP  (cytosol)
   Genes: O3I_RS29050

17. ITP:cytidine 5'-phosphotransferase (rxn00707_c0), EC 2.7.1.48
   ITP + Cytidine <-> CMP + H+ + IDP  (cytosol)
   Genes: O3I_RS13985

18. Cytidine aminohydrolase (rxn01368_c0), EC 3.5.4.5
   H2O + H+ + Cytidine <-> NH3 + Uridine  (cytosol)
   Genes: O3I_RS05465

19. thymidine:phosphate deoxy-alpha-D-ribosyltransferase (rxn01146_c0), EC 2.4.2.2, 2.4.2.4
   Phosphate + Thymidine <-> Thymine + deoxyribose-1-phosphate  (cytosol)
   Genes: O3I_RS05475

20. 5,10-Methylenetetrahydrofolate:dUMP C-methyltransferase (rxn01520_c0), EC 2.1.1.45
   5-10-Methylenetetrahydrofolate + dUMP -> dTMP + Dihydrofolate  (cytosol)
   Genes: O3I_RS37945

21. Thymidylate 5'-phosphohydrolase (rxn01145_c0), EC 3.1.3.35, 3.1.3.5
   H2O + dTMP -> Phosphate + Thymidine  (cytosol)
   Genes: O3I_RS17840

22. ATP:dTMP phosphotransferase (rxn01513_c0), EC 2.7.4.12, 2.7.4.13, 2.7.4.9
   ATP + H+ + dTMP <-> ADP + dTDP  (cytosol)
   Genes: O3I_RS35250

23. ATP:dTDP phosphotransferase (rxn01512_c0), EC 2.7.4.6
   ATP + dTDP <-> ADP + TTP  (cytosol)
   Genes: O3I_RS09150 and O3I_RS09215

24. ATP:CDP phosphotransferase (rxn00409_c0), EC 2.7.4.6
   ATP + CDP <-> ADP + CTP  (cytosol)
   Genes: O3I_RS09150 and O3I_RS09215

25. UTP:ammonia ligase(ADP-forming) (rxn00410_c0), EC 6.3.4.2
   ATP + NH3 + UTP <-> ADP + Phosphate + CTP + 2 H+  (cytosol)
   Genes: O3I_RS13950

26. 2'-Deoxycytidine 5'-monophosphate phosphohydrolase (rxn01218_c0), EC 3.1.3.-, 3.1.3.5
   H2O + dCMP -> Phosphate + Deoxycytidine  (cytosol)
   Genes: O3I_RS17840

27. Deoxycytidine aminohydrolase (rxn01800_c0), EC 3.5.4.14, 3.5.4.5
   H2O + H+ + Deoxycytidine -> NH3 + Deoxyuridine  (cytosol)
   Genes: O3I_RS05465

28. Cytosine aminohydrolase (rxn00717_c0), EC 3.5.4.1
   H2O + H+ + Cytosine -> NH3 + Uracil  (cytosol)
   Genes: O3I_RS30785

29. Orotidine-5'-phosphate:diphosphate phospho-alpha-D-ribosyl-transferase (rxn01362_c0), EC 2.4.2.10
   PRPP + Orotate -> PPi + H+ + Orotidylic acid  (cytosol)
   Genes: O3I_RS40315

30. orotidine-5'-phosphate carboxy-lyase (UMP-forming) (rxn00710_c0), EC 4.1.1.23
   H+ + Orotidylic acid -> CO2 + UMP  (cytosol)
   Genes: O3I_RS28390

31. (S)-Dihydroorotate amidohydrolase (rxn01465_c0), EC 3.5.2.3
   H2O + S-Dihydroorotate <-> H+ + N-Carbamoyl-L-aspartate  (cytosol)
   Genes: O3I_RS28410

32. Cytidine-5'-monophosphate phosphohydrolase (rxn00363_c0), EC 3.1.3.5, 3.1.3.91
   H2O + CMP -> Phosphate + Cytidine  (cytosol)
   Genes: O3I_RS17840

33. GTP:cytidine 5'-phosphotransferase (rxn00369_c0), EC 2.7.1.-, 2.7.1.48
   GTP + Cytidine <-> GDP + CMP + H+  (cytosol)
   Genes: O3I_RS29050

34. ATP:cytidine 5'-phosphotransferase (rxn00365_c0), EC 2.7.1.-, 2.7.1.213, 2.7.1.48
   ATP + Cytidine <-> ADP + CMP + H+  (cytosol)
   Genes: O3I_RS29050

35. UTP:cytidine 5'-phosphotransferase (rxn00368_c0), EC 2.7.1.48
   UTP + Cytidine <-> UDP + CMP + H+  (cytosol)
   Genes: O3I_RS29050

36. 5-Methylcytosine aminohydrolase (rxn01025_c0), EC 3.5.4.1
   H2O + H+ + 5-Methylcytosine -> NH3 + Thymine  (cytosol)
   Genes: O3I_RS30785

37. P1,P4-bis(5'-uridyl)-tetraphosphate uridylohydrolase (rxn00714_c0), EC 3.6.1.17
   H2O + UppppU -> UTP + H+ + UMP  (cytosol)
   Genes: O3I_RS05980 and O3I_RS03115

38. UTP:L-glutamine amido-ligase (ADP-forming) (rxn00412_c0), EC 6.3.4.2
   H2O + ATP + L-Glutamine + UTP -> ADP + Phosphate + L-Glutamate + CTP + 2 H+  (cytosol)
   Genes: O3I_RS13950

39. ATP:UDP phosphotransferase (rxn00117_c0), EC 2.7.4.6
   ATP + UDP <-> ADP + UTP  (cytosol)
   Genes: O3I_RS09150 and O3I_RS09215

40. hydrogen-carbonate:L-glutamine amido-ligase (ADP-forming, carbamate-phosphorylating) (rxn00414_c0), EC 6.3.5.5
   H2O + 2 ATP + L-Glutamine + H2CO3 -> 2 ADP + Phosphate + L-Glutamate + 2 H+ + Carbamoylphosphate  (cytosol)
   Genes: O3I_RS28400 and O3I_RS28395

41. Carbamoyl-phosphate:L-aspartate carbamoyltransferase (rxn01018_c0), EC 2.1.3.2
   L-Aspartate + Carbamoylphosphate -> Phosphate + H+ + N-Carbamoyl-L-aspartate  (cytosol)
   Genes: O3I_RS28415

42. 5,6-Dihydrouracil amidohydrolase (rxn01626_c0), EC 3.5.2.2
   H2O + Hydrouracil -> H+ + 3-Ureidopropanoate  (cytosol)
   Genes: O3I_RS27100

43. 5,6-Dihydrothymine amidohydrolase (rxn02190_c0), EC 3.5.2.2
   H2O + Dihydrothymine -> H+ + 3-Ureidoisobutyrate  (cytosol)
   Genes: O3I_RS27100

Genes: O3I_RS13985, O3I_RS09150, O3I_RS09215, O3I_RS17840, O3I_RS28390, O3I_RS30785, O3I_RS40315, O3I_RS28410, O3I_RS29050, O3I_RS05475, O3I_RS04835, O3I_RS30645, O3I_RS13980, O3I_RS12015, O3I_RS03925, O3I_RS28420, O3I_RS05515, O3I_RS13950, O3I_RS28415, O3I_RS05980, O3I_RS03115, O3I_RS28400, O3I_RS28395, O3I_RS05465, O3I_RS27100, O3I_RS32300, O3I_RS32505, O3I_RS32510, O3I_RS05530, O3I_RS29610, O3I_RS35250, O3I_RS23355, O3I_RS09130, O3I_RS34610, O3I_RS20830, O3I_RS42200, O3I_RS27375, O3I_RS39740, O3I_RS37945